One subsystem of GCF_017751225.1 (allons42/eBiota), a genome-scale metabolic model of an organism or community that the file does not name: 12 reactions and 10 genes.
The model file names no subsystems; reactions are grouped by the subsystem or pathway that their identifiers have in BiGG, VMH, KEGG or MetaCyc, so a group may be only a fragment of its pathway.

- Cys-Gly + H2O => L-Cysteine + Glycine in the cytosol. Alanyl aminopeptidase (cys-gly) (EC 3.4.13.18), encoded by WP_020064828.1 or WP_209283560.1.
- O-Acetyl-L-serine + Reduced thioredoxin + Thiosulfate <=> Acetate + L-Cysteine + H+ + Sulfite + Oxidized thioredoxin in the cytosol. Cysteine synthase  Thiosulfate (EC 2.5.1.47, 2.5.1.49, 4.2.99.8), no gene assigned.
- L-Cysteine + H2O => Hydrogen sulfide + Ammonium + Pyruvate in the cytosol. Cysteine Desulfhydrase (EC 4.4.1.8), encoded by WP_044555360.1.
- O-Acetyl-L-serine + Hydrogen sulfide => Acetate + L-Cysteine + H+ in the cytosol. Cysteine synthase (EC 2.5.1.65), encoded by WP_012670066.1 or WP_047101189.1.
- 2-Oxoglutarate + L-Cysteine <=> L-Glutamate + Mercaptopyruvate in the cytosol. Cysteine transaminase (EC 2.6.1.3), no gene assigned.
- ATP + GTP + H2O + Sulfate => Adenosine 5'-phosphosulfate + GDP + Phosphate + Diphosphate in the cytosol. Sulfate adenyltransferase (EC 2.7.7.4), encoded by WP_012670960.1 or WP_012671618.1.
- Adenosine 5'-phosphosulfate + ATP => ADP + H+ + 3'-Phosphoadenylyl sulfate in the cytosol. Adenylyl-sulfate kinase (EC 2.7.1.25), encoded by WP_012670960.1.
- 3'-Phosphoadenylyl sulfate + Reduced thioredoxin => 2 H+ + Adenosine 3',5'-bisphosphate + Sulfite + Oxidized thioredoxin in the cytosol. Phosphoadenylyl-sulfate reductase (thioredoxin) (EC 1.8.4.8), encoded by WP_012672117.1.
- H2O + Adenosine 3',5'-bisphosphate => AMP + Phosphate in the cytosol. 3',5'-bisphosphate nucleotidase (EC 3.1.3.7), no gene assigned.
- Acetyl-CoA + L-Serine <=> O-Acetyl-L-serine + Coenzyme A in the cytosol. Serine O-acetyltransferase (EC 2.3.1.30), encoded by WP_012670065.1.
- O-Acetyl-L-serine + Thiosulfate => Acetate + S-Sulfo-L-cysteine in the cytosol. O-acetyl-L-serine sulfhydrylase (EC 2.5.1.47), encoded by WP_012670211.1.
- 2 Reduced glutathione + S-Sulfo-L-cysteine => L-Cysteine + Oxidized glutathione + H+ + Sulfite in the cytosol. S-sulfo-L-cysteine sulfite lyase, no gene assigned.

Subsystem: Cysteine Metabolism